A KEGG organism pathway
Organism: Campylobacter coli RM4661 (Prokaryotes > Bacteria > Campylobacterota > Campylobacter)
Derived from the reference map by orthology, which does not show that the pathway is active here.

Reaction sequence 1:
1. IMP => Xanthosine 5'-phosphate. IMP + NAD+ + H2O <=> Xanthosine 5'-phosphate + NADH + H+ (R01130, EC 1.1.1.205). Catalysed by IMP dehydrogenase: YSS_05735.
2. Xanthosine 5'-phosphate => GMP. ATP + Xanthosine 5'-phosphate + Ammonia <=> AMP + Diphosphate + GMP (R01230, EC 6.3.5.2). Catalysed by GMP synthase (glutamine-hydrolysing): YSS_06735. Alternatively: ATP + Xanthosine 5'-phosphate + L-Glutamine + H2O <=> AMP + Diphosphate + GMP + L-Glutamate (R01231, EC 6.3.5.2). Catalysed by GMP synthase (glutamine-hydrolysing): YSS_06735.
3. GMP <=> GDP. ATP + GMP <=> ADP + GDP (R00332, EC 2.7.4.8). Catalysed by guanylate kinase: YSS_06330.
4. GDP <=> GTP. ATP + GDP <=> ADP + GTP (R00330, EC 2.7.4.6). Catalysed by nucleoside-diphosphate kinase: ndk (YSS_01440).

Reaction sequence 2:
1. IMP => N6-(1,2-Dicarboxyethyl)-AMP. GTP + IMP + L-Aspartate <=> GDP + Orthophosphate + N6-(1,2-Dicarboxyethyl)-AMP (R01135, EC 6.3.4.4). Catalysed by adenylosuccinate synthase: YSS_07995.
2. N6-(1,2-Dicarboxyethyl)-AMP => AMP. N6-(1,2-Dicarboxyethyl)-AMP <=> Fumarate + AMP (R01083, EC 4.3.2.2). Catalysed by adenylosuccinate lyase: YSS_00120.
3. AMP <=> ADP. ATP + AMP <=> 2 ADP (R00127, EC 2.7.4.3). Catalysed by adenylate kinase: YSS_02930.
4. ADP <=> ATP. ATP + NDP <=> ADP + Nucleoside triphosphate (R00331, EC 2.7.4.6). Catalysed by nucleoside-diphosphate kinase: ndk.

Reaction sequence 3:
1. ADP => dADP. dADP + Thioredoxin disulfide + H2O <=> Thioredoxin + ADP (R02017, EC 1.17.4.1). Catalysed by ribonucleoside-diphosphate reductase alpha chain: YSS_00125; ribonucleoside-diphosphate reductase beta chain: YSS_08510.
2. dADP <=> dATP. ATP + dADP <=> ADP + dATP (R01137, EC 2.7.4.6). Catalysed by nucleoside-diphosphate kinase: ndk.
3. New starting compound: GDP => dGDP. dGDP + Thioredoxin disulfide + H2O <=> GDP + Thioredoxin (R02019, EC 1.17.4.1). Catalysed by ribonucleoside-diphosphate reductase alpha chain: YSS_00125; ribonucleoside-diphosphate reductase beta chain: YSS_08510.
4. dGDP <=> dGTP. ATP + dGDP <=> ADP + dGTP (R01857, EC 2.7.4.6). Catalysed by nucleoside-diphosphate kinase: ndk.
5. New starting compound: CDP => dCDP. dCDP + Thioredoxin disulfide + H2O <=> Thioredoxin + CDP (R02024, EC 1.17.4.1). Catalysed by ribonucleoside-diphosphate reductase alpha chain: YSS_00125; ribonucleoside-diphosphate reductase beta chain: YSS_08510.
6. dCDP => dCTP. ATP + dCDP <=> ADP + dCTP (R02326, EC 2.7.4.6). Catalysed by nucleoside-diphosphate kinase: ndk.
7. New starting compound: UDP => dUDP. dUDP + Thioredoxin disulfide + H2O <=> Thioredoxin + UDP (R02018, EC 1.17.4.1). Catalysed by ribonucleoside-diphosphate reductase alpha chain: YSS_00125; ribonucleoside-diphosphate reductase beta chain: YSS_08510.
8. dUDP => dUTP. ATP + dUDP <=> ADP + dUTP (R02331, EC 2.7.4.6). Catalysed by nucleoside-diphosphate kinase: ndk.

Reaction sequence 4 (genes listed for only part of it):
1. 5-Phospho-alpha-D-ribose 1-diphosphate + L-Glutamine => 5-Phosphoribosylamine. 5-Phosphoribosylamine + Diphosphate + L-Glutamate <=> L-Glutamine + 5-Phospho-alpha-D-ribose 1-diphosphate + H2O (R01072, EC 2.4.2.14). Catalysed by amidophosphoribosyltransferase: YSS_08610.
2. 5-Phosphoribosylamine => 5'-Phosphoribosylglycinamide. ATP + 5-Phosphoribosylamine + Glycine <=> ADP + Orthophosphate + 5'-Phosphoribosylglycinamide (R04144, EC 6.3.4.13). Catalysed by phosphoribosylamine---glycine ligase: YSS_06755.
3. 5'-Phosphoribosylglycinamide => 5'-Phosphoribosyl-N-formylglycinamide. 10-Formyltetrahydrofolate + 5'-Phosphoribosylglycinamide <=> Tetrahydrofolate + 5'-Phosphoribosyl-N-formylglycinamide (R04325, EC 2.1.2.2). Catalysed by phosphoribosylglycinamide formyltransferase 1: YSS_09165.
4. 5'-Phosphoribosyl-N-formylglycinamide => 2-(Formamido)-N1-(5'-phosphoribosyl)acetamidine. ATP + 5'-Phosphoribosyl-N-formylglycinamide + L-Glutamine + H2O <=> ADP + Orthophosphate + 2-(Formamido)-N1-(5'-phosphoribosyl)acetamidine + L-Glutamate (R04463, EC 6.3.5.3). Catalysed by phosphoribosylformylglycinamidine synthase subunit PurS: YSS_02380; phosphoribosylformylglycinamidine synthase subunit PurQ / glutaminase: YSS_02385; phosphoribosylformylglycinamidine synthase subunit PurL: YSS_04430.
5. 2-(Formamido)-N1-(5'-phosphoribosyl)acetamidine => Aminoimidazole ribotide. ATP + 2-(Formamido)-N1-(5'-phosphoribosyl)acetamidine <=> ADP + Orthophosphate + Aminoimidazole ribotide (R04208, EC 6.3.3.1). Catalysed by phosphoribosylformylglycinamidine cyclo-ligase: YSS_08130.
6. Aminoimidazole ribotide => 5-Carboxyamino-1-(5-phospho-D-ribosyl)imidazole. Reaction R07404. No gene is listed for this step.
7. 5-Carboxyamino-1-(5-phospho-D-ribosyl)imidazole <=> 1-(5-Phospho-D-ribosyl)-5-amino-4-imidazolecarboxylate (R07405, EC 5.4.99.18). Catalysed by 5-(carboxyamino)imidazole ribonucleotide mutase: YSS_03250.
8. 1-(5-Phospho-D-ribosyl)-5-amino-4-imidazolecarboxylate <=> 1-(5'-Phosphoribosyl)-5-amino-4-(N-succinocarboxamide)-imidazole. ATP + 1-(5-Phospho-D-ribosyl)-5-amino-4-imidazolecarboxylate + L-Aspartate <=> ADP + Orthophosphate + 1-(5'-Phosphoribosyl)-5-amino-4-(N-succinocarboxamide)-imidazole (R04591, EC 6.3.2.6). Catalysed by phosphoribosylaminoimidazole-succinocarboxamide synthase: YSS_02375.
9. 1-(5'-Phosphoribosyl)-5-amino-4-(N-succinocarboxamide)-imidazole <=> 1-(5'-Phosphoribosyl)-5-amino-4-imidazolecarboxamide. 1-(5'-Phosphoribosyl)-5-amino-4-(N-succinocarboxamide)-imidazole <=> Fumarate + 1-(5'-Phosphoribosyl)-5-amino-4-imidazolecarboxamide (R04559, EC 4.3.2.2). Catalysed by adenylosuccinate lyase: YSS_00120.
10. 1-(5'-Phosphoribosyl)-5-amino-4-imidazolecarboxamide => 1-(5'-Phosphoribosyl)-5-formamido-4-imidazolecarboxamide. 10-Formyltetrahydrofolate + 1-(5'-Phosphoribosyl)-5-amino-4-imidazolecarboxamide <=> Tetrahydrofolate + 1-(5'-Phosphoribosyl)-5-formamido-4-imidazolecarboxamide (R04560, EC 2.1.2.3). Catalysed by phosphoribosylaminoimidazolecarboxamide formyltransferase / IMP cyclohydrolase: YSS_04440.
11. 1-(5'-Phosphoribosyl)-5-formamido-4-imidazolecarboxamide <=> IMP. IMP + H2O <=> 1-(5'-Phosphoribosyl)-5-formamido-4-imidazolecarboxamide (R01127, EC 3.5.4.10). Catalysed by phosphoribosylaminoimidazolecarboxamide formyltransferase / IMP cyclohydrolase: YSS_04440.

Reaction sequence 5 (genes listed for only part of it):
1. AMP => IMP. Reaction R00181. No gene is listed for this step.
2. IMP => Inosine. IMP + H2O <=> Inosine + Orthophosphate (R01126, EC 3.1.3.5). Catalysed by 5'/3'-nucleotidase: YSS_01230.
3. From the substrate of step 1: AMP => Adenosine. AMP + H2O <=> Adenosine + Orthophosphate (R00183, EC 3.1.3.5). Catalysed by 5'/3'-nucleotidase: YSS_01230.
4. Adenosine => Inosine. Adenosine + H2O <=> Inosine + Ammonia (R01560, EC 3.5.4.4). Catalysed by purine-nucleoside/S-methyl-5'-thioadenosine phosphorylase / adenosine deaminase: YSS_06550.
5. Inosine <=> Hypoxanthine. Inosine + Orthophosphate <=> Hypoxanthine + alpha-D-Ribose 1-phosphate (R01863, EC 2.4.2.1). Catalysed by purine-nucleoside/S-methyl-5'-thioadenosine phosphorylase / adenosine deaminase: YSS_06550.
6. Hypoxanthine => Xanthine. Reaction R01768 or R01769. No gene is listed for this step.
7. Xanthine => Urate. Reaction R02103 or R02107. No gene is listed for this step.

Reaction sequence 6 (genes listed for only part of it):
1. GMP => Guanosine. GMP + H2O <=> Guanosine + Orthophosphate (R01227, EC 3.1.3.5). Catalysed by 5'/3'-nucleotidase: YSS_01230.
2. Guanosine <=> Guanine. Guanosine + Orthophosphate <=> Guanine + alpha-D-Ribose 1-phosphate (R02147, EC 2.4.2.1). Catalysed by purine-nucleoside/S-methyl-5'-thioadenosine phosphorylase / adenosine deaminase: YSS_06550.
3. Guanine => Xanthine. Reaction R01676. No gene is listed for this step.
4. Xanthine => Urate. Reaction R02103 or R02107. No gene is listed for this step.

Further reactions:
- 5-Hydroxyisourate => 5-Hydroxy-2-oxo-4-ureido-2,5-dihydro-1H-imidazole-5-carboxylate. 5-Hydroxyisourate + H2O <=> 5-Hydroxy-2-oxo-4-ureido-2,5-dihydro-1H-imidazole-5-carboxylate (R06601, EC 3.5.2.17). Catalysed by 5-hydroxyisourate hydrolase: YSS_03315.
- D-Ribose 5-phosphate => 5-Phospho-alpha-D-ribose 1-diphosphate. ATP + D-Ribose 5-phosphate <=> AMP + 5-Phospho-alpha-D-ribose 1-diphosphate (R01049, EC 2.7.6.1). Catalysed by ribose-phosphate pyrophosphokinase: YSS_04855.
- 1-(5'-Phosphoribosyl)-5-amino-4-imidazolecarboxamide <=> 5-Amino-4-imidazolecarboxyamide. 1-(5'-Phosphoribosyl)-5-amino-4-imidazolecarboxamide + Diphosphate <=> 5-Amino-4-imidazolecarboxyamide + 5-Phospho-alpha-D-ribose 1-diphosphate (R04378, EC 2.4.2.7). Catalysed by adenine phosphoribosyltransferase: YSS_04900.
- dAMP <=> dADP. ATP + dAMP <=> ADP + dADP (R01547, EC 2.7.4.3). Catalysed by adenylate kinase: YSS_02930.
- dAMP <=> Deoxyadenosine. dAMP + H2O <=> Deoxyadenosine + Orthophosphate (R02088, EC 3.1.3.5). Catalysed by 5'/3'-nucleotidase: YSS_01230.
- AMP <=> Adenine. AMP + Diphosphate <=> Adenine + 5-Phospho-alpha-D-ribose 1-diphosphate (R00190, EC 2.4.2.7). Catalysed by adenine phosphoribosyltransferase: YSS_04900.
- Adenosine <=> Adenine. Adenosine + Orthophosphate <=> Adenine + alpha-D-Ribose 1-phosphate (R01561, EC 2.4.2.1). Catalysed by purine-nucleoside/S-methyl-5'-thioadenosine phosphorylase / adenosine deaminase: YSS_06550.
- Xanthine => Xanthosine 5'-phosphate. Xanthosine 5'-phosphate + Diphosphate <=> Xanthine + 5-Phospho-alpha-D-ribose 1-diphosphate (R02142, EC 2.4.2.22). Catalysed by xanthine phosphoribosyltransferase: YSS_07420.
- Xanthosine 5'-phosphate => Xanthosine. Xanthosine 5'-phosphate + H2O <=> Xanthosine + Orthophosphate (R02719, EC 3.1.3.5). Catalysed by 5'/3'-nucleotidase: YSS_01230.
- ADP => P1,P4-Bis(5'-adenosyl)tetraphosphate. ADP + ATP <=> Orthophosphate + P1,P4-Bis(5'-adenosyl)tetraphosphate (R00126, EC 2.7.7.53). Catalysed by ATP adenylyltransferase: YSS_02310.
- 3',5'-Cyclic AMP => AMP. 3',5'-Cyclic AMP + H2O <=> AMP (R00191, EC 3.1.4.17). Catalysed by 3',5'-cyclic-nucleotide phosphodiesterase: YSS_04645.
- Guanine => GMP. GMP + Diphosphate <=> Guanine + 5-Phospho-alpha-D-ribose 1-diphosphate (R01229, EC 2.4.2.22). Catalysed by xanthine phosphoribosyltransferase: YSS_07420.
- dGTP => dGMP. dGTP + H2O <=> dGMP + Diphosphate (R01855, EC 3.6.1.-). Catalysed by XTP/dITP diphosphohydrolase: YSS_07440.
- dGMP <=> Deoxyguanosine. dGMP + H2O <=> Deoxyguanosine + Orthophosphate (R01968, EC 3.1.3.5). Catalysed by 5'/3'-nucleotidase: YSS_01230.
- dGMP <=> dGDP. ATP + dGMP <=> ADP + dGDP (R02090, EC 2.7.4.8). Catalysed by guanylate kinase: YSS_06330.
- N6-Succino-2-amino-2'-deoxyadenylate => dZMP. N6-Succino-2-amino-2'-deoxyadenylate <=> dZMP + Fumarate (R12851, EC 4.3.2.2). Catalysed by adenylosuccinate lyase: YSS_00120.
- dZMP => dZDP. dZMP + ATP <=> dZDP + ADP (R12852, EC 2.7.4.8). Catalysed by guanylate kinase: YSS_06330.
- dZDP => dZTP. dZDP + ATP <=> dZTP + ADP (R12853, EC 2.7.4.6). Catalysed by nucleoside-diphosphate kinase: ndk.
- GTP => Guanosine 3'-diphosphate 5'-triphosphate. ATP + GTP <=> AMP + Guanosine 3'-diphosphate 5'-triphosphate (R00429, EC 2.7.6.5). Catalysed by GTP diphosphokinase / guanosine-3',5'-bis(diphosphate) 3'-diphosphatase: YSS_02680.
- Guanosine 3'-diphosphate 5'-triphosphate <=> Guanosine 3',5'-bis(diphosphate). Guanosine 3'-diphosphate 5'-triphosphate + H2O <=> Guanosine 3',5'-bis(diphosphate) + Orthophosphate (R03409, EC 3.6.1.11, 3.6.1.40). Catalysed by exopolyphosphatase / guanosine-5'-triphosphate,3'-diphosphate pyrophosphatase: YSS_01545, YSS_06685.
- Guanosine 3',5'-bis(diphosphate) <=> GDP. Guanosine 3',5'-bis(diphosphate) + H2O <=> GDP + Diphosphate (R00336, EC 3.1.7.2). Catalysed by GTP diphosphokinase / guanosine-3',5'-bis(diphosphate) 3'-diphosphatase: YSS_02680.
- 3',5'-Cyclic GMP => GMP. 3',5'-Cyclic GMP + H2O <=> GMP (R01234, EC 3.1.4.17). Catalysed by 3',5'-cyclic-nucleotide phosphodiesterase: YSS_04645.
- IDP <=> ITP. ATP + IDP <=> ADP + ITP (R00722, EC 2.7.4.6). Catalysed by nucleoside-diphosphate kinase: ndk.
- ITP => IMP. ITP + H2O <=> IMP + Diphosphate (R00720, EC 3.6.1.66). Catalysed by XTP/dITP diphosphohydrolase: YSS_07440.
- alpha-D-Ribose 1-phosphate <=> D-Ribose 5-phosphate (R01057, EC 5.4.2.2). Catalysed by phosphomannomutase / phosphoglucomutase: YSS_07580.
- XTP => Xanthosine 5'-phosphate. XTP + H2O <=> Xanthosine 5'-phosphate + Diphosphate (R02720, EC 3.6.1.66). Catalysed by XTP/dITP diphosphohydrolase: YSS_07440.
- dIDP <=> dITP. ATP + dIDP <=> ADP + dITP (R03530, EC 2.7.4.6). Catalysed by nucleoside-diphosphate kinase: ndk.
- dITP => 2'-Deoxyinosine 5'-phosphate. dITP + H2O <=> 2'-Deoxyinosine 5'-phosphate + Diphosphate (R03531, EC 3.6.1.66). Catalysed by XTP/dITP diphosphohydrolase: YSS_07440.
- 3'-AMP => Adenosine. 3'-AMP + H2O <=> Adenosine + Orthophosphate (R01562, EC 3.1.3.6). Catalysed by 5'/3'-nucleotidase: YSS_01230.
- Guanosine 3'-phosphate => Guanosine. Guanosine 3'-phosphate + H2O <=> Guanosine + Orthophosphate (R02148, EC 3.1.3.6). Catalysed by 5'/3'-nucleotidase: YSS_01230.
- Sulfate => Adenylyl sulfate. ATP + Sulfate <=> Diphosphate + Adenylyl sulfate (R00529, EC 2.7.7.4). Catalysed by sulfate adenylyltransferase subunit 1: cysN (YSS_07680); sulfate adenylyltransferase subunit 2: YSS_07685; sulfate adenylyltransferase: YSS_00810.
- Adenylyl sulfate => 3'-Phosphoadenylyl sulfate. ATP + Adenylyl sulfate <=> ADP + 3'-Phosphoadenylyl sulfate (R00509, EC 2.7.1.25). Catalysed by adenylylsulfate kinase: YSS_07670.
- Adenylyl sulfate => P1,P4-Bis(5'-adenosyl)tetraphosphate. Adenylyl sulfate + ATP <=> Sulfate + P1,P4-Bis(5'-adenosyl)tetraphosphate (R01618, EC 2.7.7.53). Catalysed by ATP adenylyltransferase: YSS_02310.

This pathway is Purine metabolism - Campylobacter coli RM4661.
KEGG pathway ccy00230
Class: Metabolism > Nucleotide metabolism

Modules complete in this genome:
- Adenine ribonucleotide biosynthesis, IMP => ADP,ATP (M00049)
- Guanine ribonucleotide biosynthesis, IMP => GDP,GTP (M00050)
- Deoxyribonucleotide biosynthesis, ADP/GDP/CDP/UDP => dATP/dGTP/dCTP/dUTP (M00053)
- PRPP biosynthesis, ribose-5P => PRPP (M00005)
